Cardiolipin Biosynthesis CL(18:1(11Z)/16:1(9Z)/18:1(9Z)/18:1(9Z)) (SMP0078668, PW079684)

Organism: Bos taurus
Category: Metabolic
Propagated by homology from PW029347

Description:
Cardiolipin (CL) is an important component of the inner mitochondrial membrane where it constitutes about 20% of the total lipid composition. It is essential for the optimal function of numerous enzymes that are involved in mitochondrial energy metabolism. (Wikipedia) Cardiolipin biosynthesis occurs mainly in the mitochondria, but there also exists an alternative synthesis route for CDP-diacylglycerol that takes place in the endoplasmic reticulum. This second route may supplement this pathway. All membrane-localized enzymes are coloured dark green in the image. First, dihydroxyacetone phosphate (or glycerone phosphate) from glycolysis is used by the cytosolic enzyme glycerol-3-phosphate dehydrogenase [NAD(+)] to synthesize sn-glycerol 3-phosphate. Second, the mitochondrial outer membrane enzyme glycerol-3-phosphate acyltransferase esterifies an acyl-group to the sn-1 position of sn-glycerol 3-phosphate to form 1-acyl-sn-glycerol 3-phosphate (lysophosphatidic acid or LPA). Third, the enzyme 1-acyl-sn-glycerol-3-phosphate acyltransferase converts LPA into phosphatidic acid (PA or 1,2-diacyl-sn-glycerol 3-phosphate) by esterifying an acyl-group to the sn-2 position of the glycerol backbone. PA is then transferred to the inner mitochondrial membrane to continue cardiolipin synthesis. Fourth, magnesium-dependent phosphatidate cytidylyltransferase catalyzes the conversion of PA into CDP-diacylglycerol. Fifth, CDP-diacylglycerol--glycerol-3-phosphate 3-phosphatidyltransferase synthesizes phosphatidylglycerophosphate (PGP). Sixth, phosphatidylglycerophosphatase and protein-tyrosine phosphatase dephosphorylates PGP to form phosphatidylglycerol (PG). Last, cardiolipin synthase catalyzes the synthesis of cardiolipin by transferring a phosphatidyl group from a second CDP-diacylglycerol to PG. It requires a divalent metal cation cofactor.

Steps:
1. NADH + Dihydroxyacetone phosphate + Hydrogen Ion => NAD + Glycerol 3-phosphate; catalyst: Glycerol-3-phosphate dehydrogenase [NAD(+)], cytoplasmic (GPD1)
2. Glycerol 3-phosphate + cis-Vaccenoyl-CoA => Coenzyme A + LPA(18:1(11Z)/0:0); catalyst: Dihydroxyacetone phosphate acyltransferase (GNPAT)
3. Palmitoleyl-CoA + LPA(18:1(11Z)/0:0) => Coenzyme A + PA(18:1(11Z)/16:1(9Z)); catalyst: 1-acyl-sn-glycerol-3-phosphate acyltransferase delta (AGPAT4)
4. Transport: PA(18:1(11Z)/16:1(9Z)) [Mitochondrial Outer Membrane] => PA(18:1(11Z)/16:1(9Z)) [Mitochondrial Inner Membrane]
5. Cytidine triphosphate + PA(18:1(11Z)/16:1(9Z)) => CDP-DG(18:1(11Z)/16:1(9Z)) + Pyrophosphate; catalyst: Phosphatidate cytidylyltransferase 2 (CDS2); EC 2.7.7.41
6. CDP-DG(18:1(11Z)/16:1(9Z)) + Glycerol 3-phosphate => Cytidine monophosphate + PGP(18:1(11Z)/16:1(9Z)); catalyst: CDP-diacylglycerol--glycerol-3-phosphate 3-phosphatidyltransferase, mitochondrial (PGS1); EC 2.7.8.5
7. Water + PGP(18:1(11Z)/16:1(9Z)) => PG(18:1(11Z)/16:1(9Z)) + Phosphate; catalyst: Protein tyrosine phosphatase, mitochondrial 1 (PTPMT1)
8. PG(18:1(11Z)/16:1(9Z)) + CDP-DG(18:1(9Z)/18:1(9Z)) => CL(18:1(11Z)/16:1(9Z)/18:1(9Z)/18:1(9Z)) + Cytidine monophosphate; catalyst: CRLS1 protein (CRLS1)

Linked pathways:
Glycolysis via Dihydroxyacetone phosphate

Proteins:
Glycerol-3-phosphate dehydrogenase [NAD(+)], cytoplasmic (GPD1, Q5EA88); Phosphatidate cytidylyltransferase 2 (CDS2, A0JNC1); Dihydroxyacetone phosphate acyltransferase (GNPAT, A4IF87); CDP-diacylglycerol--glycerol-3-phosphate 3-phosphatidyltransferase, mitochondrial (PGS1, Q2KJ28); CRLS1 protein (CRLS1, A5PJS7); Protein tyrosine phosphatase, mitochondrial 1 (PTPMT1, Q2NKZ7); 1-acyl-sn-glycerol-3-phosphate acyltransferase delta (AGPAT4, Q5E9R2)

Metabolites:
CDP-DG(18:1(11Z)/16:1(9Z)); CDP-DG(18:1(9Z)/18:1(9Z)); CL(18:1(11Z)/16:1(9Z)/18:1(9Z)/18:1(9Z)); Coenzyme A; Cytidine monophosphate; Cytidine triphosphate; Dihydroxyacetone phosphate; Glycerol 3-phosphate; Hydrogen Ion; LPA(18:1(11Z)/0:0); NAD; NADH; PA(18:1(11Z)/16:1(9Z)); PG(18:1(11Z)/16:1(9Z)); PGP(18:1(11Z)/16:1(9Z)); Palmitoleyl-CoA; Phosphate; Pyrophosphate; Water; cis-Vaccenoyl-CoA

References:
PMID 22409430